One subsystem of AGORA2 Streptococcus parauberis KCTC 11980BP, a genome-scale metabolic model of Streptococcus parauberis KCTC 11980BP, version 2.01: 8 reactions and 8 genes.

reaction | equation | compartment | EC | gene rule | PMID
Erythrose 4-phosphate dehydrogenase | D-Erythrose 4-phosphate + H2O + NAD+ <=> 4-Phospho-D-erythronate + 2 H+ + NADH | cytosol | 1.2.1.72 | 1260132.3.1491.peg | -
Erythronate 4-phosphate (4per) dehydrogenase | 4-Phospho-D-erythronate + NAD+ <=> H+ + NADH + 2-Oxo-3-hydroxy-4-phosphobutanoate | cytosol | 1.1.1.290 | 1260132.3.689_4.peg | -
O-Phospho-4-hydroxy-L-threonine:2-oxoglutarate aminotransferase | L-glutamate + 2-Oxo-3-hydroxy-4-phosphobutanoate <=> 2-Oxoglutarate + O-Phospho-4-hydroxy-L-threonine | cytosol | 2.6.1.52 | 1260132.3.687.peg | -
4-Hydroxy-L-threonine synthase | H2O + O-Phospho-4-hydroxy-L-threonine => 4-Hydroxy-L-threonine + phosphate | cytosol | 4.2.3.1 | RJ29_RS09925 or WP_003108968.1 | -
Pyridoxine biosynthesis glutamine amidotransferase | Glyceraldehyde 3-phosphate + L-glutamine + D-ribulose 5-phosphate(2-) => L-glutamate + 3 H2O + H+ + phosphate + Pyridoxal 5-phosphate | cytosol | 2.4.2.- | - | -
Pyridoxamine Kinase | ATP + Pyridoxamine => ADP + H+ + Pyridoxamine 5-phosphate | cytosol | 2.7.1.35 | RJ29_RS08400 or WP_003104292.1 | -
Pyridoxal Kinase | ATP + Pyridoxal => ADP + H+ + Pyridoxal 5-phosphate | cytosol | 2.7.1.35 | 1260132.3.2105_12.peg | -
Pyridoxine Kinase | ATP + Pyridoxine => ADP + H+ + Pyridoxine 5-phosphate | cytosol | 2.7.1.35 | RJ29_RS08400 or WP_003104292.1 | -

Subsystem: Vitamin B6 metabolism